AGORA2 Staphylococcus aureus M1060, a genome-scale metabolic model of Staphylococcus aureus M1060: subsystems with one or two reactions

Polycyclic aromatic hydrocarbon degradation
1. Salicylate hydroxylase (EC 1.14.13.1) (1H2NPTH)
   1-Hydroxy-2-naphthoate + 2 proton + Nicotinamide adenine dinucleotide - reduced + O2 → 1,2-Naphthalenediol + Carbon dioxide + Water + Nicotinamide adenine dinucleotide  (cytosol)
   Genes: I891_RS05490
2. salicylate,NADH:oxygen oxidoreductase (1-hydroxylating, decarboxylating) (SALCACD), EC 1.14.13.1
   proton + Nicotinamide adenine dinucleotide - reduced + O2 + Salicylic acid, o-Hydroxybenzoic acid → Catechol + Carbon dioxide + Water + Nicotinamide adenine dinucleotide  (cytosol)
   Genes: I891_RS05490

Benzoate degradation
1. 4-oxalocrotonate tautomerase (2HMCOXT), EC 5.3.2.6
   2-Hydroxymuconate ⇌ 4-Oxalocrotonate  (cytosol)
   Genes: I891_RS13950

Vitamin B6 metabolism
1. 4-Hydroxy-L-threonine synthase (4HTHRS), EC 4.2.3.1
   Water + O-Phospho-4-hydroxy-L-threonine → 4-Hydroxy-L-threonine + hydrogenphosphate  (cytosol)
   Genes: I891_RS13790
2. Pyridoxine biosynthesis glutamine amidotransferase (PLPS), EC 2.4.2.-
   Glyceraldehyde 3-phosphate + L-glutamine + D-ribulose 5-phosphate(2-) → L-glutamate + 3 Water + proton + hydrogenphosphate + Pyridoxal 5-phosphate  (cytosol)
   Genes: I891_RS09915 or I891_RS09910

Aminobenzoate degradation
1. 4-Nitrophenyl phosphate phosphohydrolase (4NTPPH2), EC 3.1.3.1, 3.1.3.2, 3.1.3.41
   4-nitrophenyl phosphate(2-) + Water → proton + hydrogenphosphate + 4-Hydroxynitrobenzene, p-Nitrophenol  (cytosol)
   Genes: I891_RS07080
2. Acylamide aminohydrolase (BZAMAH), EC 3.5.1.4
   Benzamide + Water → benzoate + Ammonium  (cytosol)
   Genes: I891_RS04140

Methane metabolism
1. D-arabino-3-Hexulose 6-phosphate formaldehyde-lyase (AB6P3HXLL), EC 4.1.2.43
   formaldehyde + D-ribulose 5-phosphate(2-) ⇌ D-arabino-6-Phospho-hex-3-ulose  (cytosol)
   Genes: I891_RS10165
2. 6-phospho-3-hexuloisomerase (6P3HXI), EC 5.3.1.27
   D-arabino-6-Phospho-hex-3-ulose ⇌ D-Fructose 6-phosphate  (cytosol)
   Genes: I891_RS10170

Oxidative phosphorylation
1. Cytochrome Cbb3 oxidase (Ubiquinol) (CCOuq), EC 1.10.3.10
   4 proton [cytosol] + 0.5 O2 [cytosol] + Ubiquinol-8 [cytosol] → Water [cytosol] + 4 proton [extracellular space] + Ubiquinone-8 [cytosol]
   Genes: 1303782.3.1671_10.peg or 1303782.3.1672_9.peg or 1303782.3.1673_11.peg or 1303782.3.1674_12.peg
2. Inorganic Diphosphatase (PPA), EC 3.6.1.1
   Water + Diphosphate → proton + 2 hydrogenphosphate  (cytosol)
   Genes: I891_RS17120

tRNA Charging
1. glutamyl-tRNA reductase (GLUTRR), EC 1.2.1.70
   L-Glutamyl-tRNA(Glu) + proton + Nicotinamide adenine dinucleotide phosphate - reduced → L-Glutamate 1-semialdehyde + Nicotinamide adenine dinucleotide phosphate + tRNA (Glu)  (cytosol)
   Genes: I891_RS15730
2. Glutamyl-tRNA synthetase (GLUTRS), EC 6.1.1.17
   ATP + L-glutamate + tRNA (Glu) → AMP + L-Glutamyl-tRNA(Glu) + Diphosphate  (cytosol)
   Genes: I891_RS09955

Miscellaneous
1. Carboxylic Acid Dissociation (H2CO3D), EC 4.2.1.1
   Carbon dioxide + Water ⇌ proton + Bicarbonate  (cytosol)

Selenoamino acid metabolism
1. Cystathionine Gamma-Lyase (HMR_7137), EC 4.4.1.1
   Water + selenomethionine ⇌ 2-Oxobutanoate + Methaneselenol + Ammonium  (cytosol)
   Genes: 1303782.3.1103.peg

Biosynthesis of siderophore group nonribosomal peptides
1. isochorismatase (ICHORT), EC 3.3.2.1
   Water + Isochorismate → 2,3-Dihydro-2,3-dihydroxybenzoate + Pyruvate  (cytosol)
   Genes: I891_RS07170

Nitrogen metabolism
1. nitric oxide dioxygenase (NODOx), EC 1.14.12.17
   Nicotinamide adenine dinucleotide - reduced + 2 Nitric oxide + 2 O2 → proton + Nicotinamide adenine dinucleotide + 2 Nitrate  (cytosol)
   Genes: 1303782.3.907_88.peg
2. nitric oxide dioxygenase (NODOy), EC 1.14.12.17
   Nicotinamide adenine dinucleotide phosphate - reduced + 2 Nitric oxide + 2 O2 → proton + Nicotinamide adenine dinucleotide phosphate + 2 Nitrate  (cytosol)
   Genes: 1303782.3.907_88.peg

Lipoate metabolism
1. RE1944 (RE1944C), EC 2.3.1.65
   ATP + Lipoate ⇌ lipoyl-AMP(1-) + Diphosphate  (cytosol)
   Genes: I891_RS09035 or I891_RS12305

Sulfur metabolism
1. sulfite reductase (NADPH2) (SULRi), EC 1.8.1.2
   5 proton + 3 Nicotinamide adenine dinucleotide phosphate - reduced + Sulfite → 3 Water + Hydrogen sulfide + 3 Nicotinamide adenine dinucleotide phosphate  (cytosol)
   Genes: 1303782.3.590_15.peg
2. Thioredoxin reductase (EC 1.8.1.9) (TRDRr)
   proton + Nicotinamide adenine dinucleotide phosphate - reduced + Oxidized thioredoxin ⇌ Nicotinamide adenine dinucleotide phosphate + Reduced thioredoxin  (cytosol)
   Genes: I891_RS11115 or I891_RS05830 or I891_RS14515

Others
1. Peptide-methionine thioredoxin-disulfide S-oxidoreductase (TRDOXOX)
   Water + Peptide-L-methionine + Oxidized thioredoxin ⇌ Peptide-L-methionine (R)-S-oxide + Reduced thioredoxin  (cytosol)
   Genes: I891_RS14250